Plant polysaccharide degradation in Erysipelotrichaceae nov ERR2221179
Subsystem of AGORA2 Erysipelotrichaceae nov ERR2221179, a genome-scale metabolic model of Erysipelotrichaceae nov ERR2221179, version 2.01. It holds 5 reactions and 3 genes.

- H2O + Stachyose <=> D-Galactose + Raffinose in the cytosol. a-galactosidase (stachyose) (EC 3.2.1.22), encoded by ERR2221179.contigs.RAST.CDS.502.
- H2O + Raffinose => D-Galactose + Sucrose in the cytosol. Raffinose galactohydrolase (EC 3.2.1.22), encoded by ERR2221179.contigs.RAST.CDS.502.
- H2O + Sucrose => D-Fructose + D-glucose in the cytosol. sucrose hydrolyzing enzyme (EC 3.2.1.26), encoded by ERR2221179.contigs.RAST.CDS.1478.
- H2O + Raffinose => D-Fructose + Melibiose in the cytosol. raffinose hydrolyzing enzyme (EC 3.2.1.26), encoded by ERR2221179.contigs.RAST.CDS.269.
- H2O + Melibiose => D-Galactose + D-glucose in the cytosol. a-galactosidase (melibiose) (EC 3.2.1.22), encoded by ERR2221179.contigs.RAST.CDS.502.